Taurine and hypotaurine metabolism - Helicobacter pylori 35A
KEGG pathway hpo00430
Organism: Helicobacter pylori 35A (Prokaryotes > Bacteria > Campylobacterota > Helicobacter)
The steps and any description are KEGG's general ones. This genome's genes are matched to them by orthology.
Class: Metabolism > Metabolism of other amino acids

Phosphate acetyltransferase-acetate kinase pathway, acetyl-CoA => acetate (module M00579, complete in this genome):
Step 1: Acetyl-CoA <=> Acetyl phosphate. Acetyl-CoA + Orthophosphate <=> CoA + Acetyl phosphate (R00230, EC 2.3.1.8). Catalysed by phosphate acetyltransferase: pta (HMPREF4655_21138).
Step 2: Acetyl phosphate <=> Acetate. ATP + Acetate <=> ADP + Acetyl phosphate (R00315, EC 2.7.2.1). Catalysed by acetate kinase: ackA (HMPREF4655_21137).

Further reactions:
Taurine => 5-L-Glutamyl-taurine. (5-L-Glutamyl)-peptide + Taurine <=> Peptide + 5-L-Glutamyl-taurine (R01687, EC 2.3.2.2). Catalysed by gamma-glutamyltranspeptidase / glutathione hydrolase: ggt (HMPREF4655_21307).
L-Alanine <=> Pyruvate. L-Alanine + NAD+ + H2O <=> Pyruvate + Ammonia + NADH + H+ (R00396, EC 1.4.1.1). Catalysed by alanine dehydrogenase: ald (HMPREF4655_20136).

Modules complete in this genome:
Phosphate acetyltransferase-acetate kinase pathway, acetyl-CoA => acetate (M00579)
